One subsystem of AGORA2 Bacteroides fragilis CL05T00C42, a genome-scale metabolic model of Bacteroides fragilis CL05T00C42, version 2.01: 12 reactions and 14 genes.

1. adenylsuccinate lyase, EC 4.3.2.2
   N6-(1,2-Dicarboxyethyl)-AMP ⇌ AMP + Fumarate  (cytosol)
   Genes: (WP_005791759.1 or HMPREF1079_RS00580) or (WP_005791759.1 or HMPREF1079_RS00580)

2. adenylosuccinate lyase, EC 4.3.2.2
   (S)-2-[5-Amino-1-(5-phospho-D-ribosyl)imidazole-4-carboxamido]succinate ⇌ 5-Amino-1-(5-Phospho-D-ribosyl)imidazole-4-carboxamide + Fumarate  (cytosol)
   Genes: (WP_005791759.1 or HMPREF1079_RS00580) or (WP_005791759.1 or HMPREF1079_RS00580)

3. Phosphoribosylaminoimidazolecarboxamide Formyltransferase, EC 2.1.2.3
   10-Formyltetrahydrofolate + 5-Amino-1-(5-Phospho-D-ribosyl)imidazole-4-carboxamide ⇌ 5-Formamido-1-(5-phospho-D-ribosyl)imidazole-4-carboxamide + 5,6,7,8-Tetrahydrofolate  (cytosol)
   Genes: 997880.3.3218_12.peg or 997880.3.4445_12.peg

4. IMP Cyclohydrolase, EC 2.1.2.3, 3.5.4.10
   Water + IMP ⇌ 5-Formamido-1-(5-phospho-D-ribosyl)imidazole-4-carboxamide  (cytosol)
   Genes: 997880.3.3218_12.peg

5. Glutamine Phosphoribosyldiphosphate Amidotransferase, EC 2.4.2.14
   L-glutamine + Water + 5-Phospho-alpha-D-ribose 1-diphosphate → L-glutamate + Diphosphate + 5-Phospho-beta-D-ribosylamine  (cytosol)
   Genes: 997880.3.4415.peg or 997880.3.841.peg

6. phosphoribosylglycinamide synthetase, EC 6.3.4.13
   ATP + Glycine + 5-Phospho-beta-D-ribosylamine → ADP + N1-(5-Phospho-D-ribosyl)glycinamide + proton + hydrogenphosphate  (cytosol)
   Genes: 997880.3.1696.peg

7. phosphoribosylglycinamide formyltransferase, irreversible, EC 2.1.2.2
   10-Formyltetrahydrofolate + N1-(5-Phospho-D-ribosyl)glycinamide → N2-Formyl-N1-(5-phospho-D-ribosyl)glycinamide + proton + 5,6,7,8-Tetrahydrofolate  (cytosol)
   Genes: 997880.3.1790_3.peg

8. Phosphoribosylformylglycinamidine Synthase, EC 6.3.5.3
   ATP + N2-Formyl-N1-(5-phospho-D-ribosyl)glycinamide + L-glutamine + Water → ADP + 2-(Formamido)-N1-(5-phospho-D-ribosyl)acetamidine + L-glutamate + proton + hydrogenphosphate  (cytosol)
   Genes: 997880.3.2726_5_6.peg or 997880.3.2726_5_6.peg

9. phosphoribosylaminoimidazole synthase, EC 6.3.3.1
   ATP + 2-(Formamido)-N1-(5-phospho-D-ribosyl)acetamidine → ADP + 5-amino-1-(5-phospho-D-ribosyl)imidazole + 2 proton + hydrogenphosphate  (cytosol)
   Genes: 997880.3.4251_8.peg

10. Phosphoribosylaminoimidazole carboxylase, EC 4.1.1.21
   5-amino-1-(5-phospho-D-ribosyl)imidazole + ATP + Bicarbonate → 5-amino-1-(5-phospho-D-ribosyl)imidazole-4-carboxylate + ADP + proton + hydrogenphosphate  (cytosol)
   Genes: 997880.3.1407_22.peg

11. phosphoribosylaminoimidazolesuccinocarboxamide synthase, EC 6.3.2.6
   5-amino-1-(5-phospho-D-ribosyl)imidazole-4-carboxylate + L-aspartate + ATP → (S)-2-[5-Amino-1-(5-phospho-D-ribosyl)imidazole-4-carboxamido]succinate + ADP + proton + hydrogenphosphate  (cytosol)
   Genes: 997880.3.4258_10.peg

12. GAR transformylase-T, EC 2.1.2.-
   ATP + Formate + N1-(5-Phospho-D-ribosyl)glycinamide → ADP + N2-Formyl-N1-(5-phospho-D-ribosyl)glycinamide + proton + hydrogenphosphate  (cytosol)
   Genes: WP_005803416.1 or HMPREF1079_RS04665

Genes: WP_005791759.1, HMPREF1079_RS00580, 997880.3.3218_12.peg, 997880.3.4445_12.peg, 997880.3.1407_22.peg, 997880.3.1790_3.peg, WP_005803416.1, HMPREF1079_RS04665, 997880.3.4415.peg, 997880.3.841.peg, 997880.3.1696.peg, 997880.3.4251_8.peg, 997880.3.4258_10.peg, 997880.3.2726_5_6.peg

Subsystem: Purine synthesis